GCF_000160535.1 (canc1993/cheshire-gapfilling): Murein Biosynthesis
Organism: an organism or community that the file does not name
11 reactions and 7 genes.
The model file names no subsystems; reactions are grouped by the subsystem or pathway that their identifiers have in BiGG, VMH, KEGG or MetaCyc, so a group may be only a fragment of its pathway.

1. Murein D,D-carboxypeptidase (murein5p3p) (periplasm) (MDDCP5pp), EC 3.4.16.4
   H2O + Two linked disacharide pentapeptide and tripeptide murein units (uncrosslinked, middle of chain) → D-Alanine + Two linked disacharide tetrapeptide and tripeptide murein units (uncrosslinked, middle of chain)  (periplasm)
   Genes: G_WP_007173658_1 or WP_156777834.1

2. Murein polymerizing transglycosylase (MPTG)
   2 Undecaprenyl-diphospho-N-acetylmuramoyl-(N-acetylglucosamine)-L-ala-D-glu-meso-2,6-diaminopimeloyl-D-ala-D-ala [cytosol] → 2 H+ [cytosol] + 2 Undecaprenyl diphosphate [cytosol] + Two linked disacharide pentapeptide murein units (uncrosslinked, middle of chain) [periplasm]
   Genes: G_WP_007173041_1 or WP_007174163.1 or WP_007174231.1

3. Murein crosslinking transpeptidase 1A:(A2pm->D-ala) (periplasm) (MCTP1App)
   Two linked disacharide pentapeptide murein units (uncrosslinked, middle of chain) → D-Alanine + Two disacharide linked murein units, pentapeptide crosslinked tetrapeptide (A2pm->D-ala) (middle of chain)  (periplasm)
   Genes: G_WP_007173041_1 or WP_007173114.1 or WP_007174163.1 or WP_007174231.1 or WP_007175274.1

4. Murein D,D-carboxypeptidase (murein5px4p) (periplasm) (MDDCP1pp), EC 3.4.16.4
   H2O + Two disacharide linked murein units, pentapeptide crosslinked tetrapeptide (A2pm->D-ala) (middle of chain) → D-Alanine + Two disacharide linked murein units, tetrapeptide corsslinked tetrapeptide (A2pm->D-ala) (middle of chain)  (periplasm)
   Genes: G_WP_007173658_1 or WP_156777834.1

5. Murein crosslinking transpeptidase 1B:(A2pm->A2pm) (periplasm) (MCTP1Bpp)
   Two linked disacharide pentapeptide murein units (uncrosslinked, middle of chain) → D-Alanyl-D-alanine + Two disacharide linked murein units, pentapeptide corsslinked tripeptide (A2pm->A2pm) (middle of chain)  (periplasm)
   Genes: G_WP_007173041_1 or WP_007173114.1 or WP_007174163.1 or WP_007174231.1 or WP_007175274.1

6. Murein L,D-carboxypeptidase (murein5px3p) (periplasm) (MLDCP3App), EC 3.4.17.13
   H2O + Two disacharide linked murein units, pentapeptide corsslinked tripeptide (A2pm->A2pm) (middle of chain) → D-Alanyl-D-alanine + Two disacharide linked murein units, tripeptide crosslinked tripeptide (A2pm->A2pm) (middle of chain)  (periplasm)

7. Murein D,D-carboxypeptidase (murein5p5p) (periplasm) (MDDCP3pp), EC 3.4.16.4
   H2O + Two linked disacharide pentapeptide murein units (uncrosslinked, middle of chain) → D-Alanine + Two linked disacharide pentapeptide and tetrapeptide murein units (uncrosslinked, middle of chain)  (periplasm)
   Genes: G_WP_007173658_1 or WP_156777834.1

8. Murein D,D-carboxypeptidase (murein5p4p) (periplasm) (MDDCP4pp), EC 3.4.16.4
   H2O + Two linked disacharide pentapeptide and tetrapeptide murein units (uncrosslinked, middle of chain) → D-Alanine + Two linked disacharide tetrapeptide murein units (uncrosslinked, middle of chain)  (periplasm)
   Genes: G_WP_007173658_1 or WP_156777834.1

9. Murein polymerizing transglycosylase 2 (three linked units) (MPTG2)
   Undecaprenyl-diphospho-N-acetylmuramoyl-(N-acetylglucosamine)-L-ala-D-glu-meso-2,6-diaminopimeloyl-D-ala-D-ala [cytosol] + Two linked disacharide pentapeptide murein units (uncrosslinked, middle of chain) [periplasm] → H+ [cytosol] + Undecaprenyl diphosphate [cytosol] + Three linked disacharide pentapeptide murein units (uncrosslinked, middle of chain) [periplasm]
   Genes: G_WP_007173041_1 or WP_007174163.1 or WP_007174231.1

10. Murein crosslinking transpeptidase 1A:(A2pm->D-ala) (periplasm) (MCTP2App)
   Three linked disacharide pentapeptide murein units (uncrosslinked, middle of chain) → 2 D-Alanine + Three disacharide linked murein units (pentapeptide crosslinked tetrapeptide (A2pm->D-ala) tetrapeptide corsslinked tetrapeptide (A2pm->D-ala)) (middle of chain)  (periplasm)
   Genes: G_WP_007173041_1 or WP_007173114.1 or WP_007174163.1 or WP_007174231.1 or WP_007175274.1

11. Murein D,D-carboxypeptidase (murein5px4px4p) (periplasm) (MDDCP2pp), EC 3.4.16.4
   H2O + Three disacharide linked murein units (pentapeptide crosslinked tetrapeptide (A2pm->D-ala) tetrapeptide corsslinked tetrapeptide (A2pm->D-ala)) (middle of chain) → D-Alanine + Three disacharide linked murein units (tetrapeptide crosslinked tetrapeptide (A2pm->D-ala) & tetrapeptide corsslinked tetrapeptide (A2pm->D-ala)) (middle of chain)  (periplasm)
   Genes: G_WP_007173658_1 or WP_156777834.1